Glutathione metabolism in an organism or community that the file does not name
Subsystem of 1496.5450.PATRIC.KEGGprot.bhi (csbl/cdifficile_diet_interactions), a genome-scale metabolic model of an organism or community that the file does not name. It holds 8 reactions and 8 genes.
The model file names no subsystems; reactions are grouped by the subsystem or pathway that their identifiers have in BiGG, VMH, KEGG or MetaCyc, so a group may be only a fragment of its pathway.
Gene identifiers with a prefix, such as cdf:CD630_15340, appear to be sequence matches in KEGG and can belong to other species.

- R-S-Glutathione + H2O ⇌ R-S-Cysteinylglycine + L-Glutamate in the cytosol. (5-Glutamyl)-peptide:amino-acid 5-glutamyltransferase (EC 2.3.2.2), encoded by cdf:CD630_15340.
- H2O + GSH ⇌ L-Glutamate + Cys-Gly in the cytosol. Glutathione Gamma-Glutamylaminopeptidase (EC 2.3.2.2, 3.4.19.13), encoded by cdf:CD630_15340.
- Cys-Gly + H2O ⇌ L-Cysteine + Glycine in the cytosol. L-cysteinylglycine dipeptidase (EC 3.4.11.1, 3.4.11.2, 3.4.11.23), encoded by ise:JBKA6_1364 or cdf:CD630_07080 or cdc:CD196_1162 or fla:SY85_08705.
- R-S-Cysteinylglycine + H2O ⇌ R-S-Alanine + Glycine in the cytosol. Cytosol Aminopeptidase (EC 3.4.11.1, 3.4.11.2, 3.4.11.23), encoded by ise:JBKA6_1364 or cdf:CD630_07080 or cdc:CD196_1162 or fla:SY85_08705.
- L-Amino acid + GSH ⇌ (5-L-Glutamyl)-L-amino acid + Cys-Gly in the cytosol. Glutathione:L-Amino-Acid 5-Glutamyltransferase (EC 2.3.2.2), encoded by cdf:CD630_15340.
- Cadaverine + S-Adenosylmethioninamine ⇌ Aminopropylcadaverine + H+ + 5-Methylthioadenosine in the cytosol. S-adenosylmethioninamine:cadaverine 3-aminopropyltransferase (EC 2.5.1.16), encoded by cdf:CD630_08900.
- Oxidized glutathione + NADPH + H+ ⇌ 2 GSH + NADP in the cytosol. Glutathione Reductase (Nadph) (EC 1.6.4.2, 1.8.1.7), encoded by llm:llmg_2331.
- H2O2 + 2 GSH → 2 H2O + Oxidized glutathione in the cytosol. GLUTATHIONE PEROXIDASE 6 (EC 1.11.1.9), encoded by hyh:D3Y59_01250.

Genes: llm:llmg_2331, ise:JBKA6_1364, cdf:CD630_07080, cdc:CD196_1162, fla:SY85_08705, cdf:CD630_15340, hyh:D3Y59_01250, cdf:CD630_08900